Pathway: Pinene, camphor and geraniol degradation - Ralstonia solanacearum Po82
KEGG pathway rsn00907
Organism: Ralstonia solanacearum Po82 (Prokaryotes > Bacteria > Betaproteobacteria > Ralstonia)
The steps and any description are KEGG's general ones. This genome's genes are matched to them by orthology.
Class: Metabolism > Metabolism of terpenoids and polyketides

## Reactions
  3-Hydroxy-3-(4-methylpent-3-en-1-yl)glutaryl-CoA => 7-Methyl-3-oxo-6-octenoyl-CoA. 3-Hydroxy-3-(4-methylpent-3-en-1-yl)glutaryl-CoA <=> 7-Methyl-3-oxo-6-octenoyl-CoA + Acetate (R08090, EC 4.1.3.4). Catalysed by hydroxymethylglutaryl-CoA lyase: leuA (RSPO_c03147).
  7-Methyl-3-oxo-6-octenoyl-CoA => 5-Methylhex-4-enoyl-CoA. 7-Methyl-3-oxo-6-octenoyl-CoA + CoA <=> 5-Methylhex-4-enoyl-CoA + Acetyl-CoA (R08091, EC 2.3.1.16). Catalysed by acetyl-CoA acyltransferase: RSPO_c02919.
  (2E)-5-Methylhexa-2,4-dienoyl-CoA => 3-Hydroxy-5-methylhex-4-enoyl-CoA. (2E)-5-Methylhexa-2,4-dienoyl-CoA + H2O <=> 3-Hydroxy-5-methylhex-4-enoyl-CoA (R08093, EC 4.2.1.17). Catalysed by enoyl-CoA hydratase: paaF (RSPO_c00636).
  5-Methyl-3-oxo-4-hexenoyl-CoA => 3-Methylcrotonyl-CoA. 5-Methyl-3-oxo-4-hexenoyl-CoA + CoA <=> 3-Methylcrotonyl-CoA + Acetyl-CoA (R08095, EC 2.3.1.16). Catalysed by acetyl-CoA acyltransferase: RSPO_c02919.
  cis-2-Methyl-5-isopropylhexa-2,5-dienoyl-CoA => 3-Hydroxy-2,6-dimethyl-5-methylene-heptanoyl-CoA. cis-2-Methyl-5-isopropylhexa-2,5-dienoyl-CoA + H2O <=> 3-Hydroxy-2,6-dimethyl-5-methylene-heptanoyl-CoA (R06411, EC 4.2.1.17). Catalysed by enoyl-CoA hydratase: paaF.
  trans-2-Methyl-5-isopropylhexa-2,5-dienoyl-CoA => 3-Hydroxy-2,6-dimethyl-5-methylene-heptanoyl-CoA. trans-2-Methyl-5-isopropylhexa-2,5-dienoyl-CoA + H2O <=> 3-Hydroxy-2,6-dimethyl-5-methylene-heptanoyl-CoA (R06412, EC 4.2.1.17). Catalysed by enoyl-CoA hydratase: paaF.
